Organism: Homo sapiens
Category: Metabolite Pathway / Metabolic

## Summary
A triglyceride (TG, triacylglycerol, TAG, or triacylglyceride) is an ester derived from glycerol and three fatty acids. Triglycerides are the main constituents of body fat in humans and other animals, as well as vegetable fat. They are also present in the blood to enable the bidirectional transference of adipose fat and blood glucose from the liver, and are a major component of human skin oils. (Wikipedia) De novo biosynthesis of triglycerides is also known as the phosphatidic acid pathway, and it is mainly associated with the liver and adipose tissue. All membrane-localized enzymes are coloured dark green in the image. First, dihydroxyacetone phosphate (or glycerone phosphate) from glycolysis is used by the cytosolic enzyme glycerol-3-phosphate dehydrogenase [NAD(+)] to synthesize sn-glycerol 3-phosphate. Second, the mitochondrial outer membrane enzyme glycerol-3-phosphate acyltransferase esterifies an acyl-group to the sn-1 position of sn-glycerol 3-phosphate to form 1-acyl-sn-glycerol 3-phosphate (lysophosphatidic acid or LPA). The next three steps are localized to the endoplasmic reticulum membrane. The enzyme 1-acyl-sn-glycerol-3-phosphate acyltransferase converts LPA into phosphatidic acid (1,2-diacyl-sn-glycerol 3-phosphate) by esterifying an acyl-group to the sn-2 position of the glycerol backbone. Next, magnesium-dependent phosphatidate phosphatase catalyzes the conversion of phosphatidic acid into diacylglycerol. Last, the enzyme diacylglycerol O-acyltransferase synthesizes triacylglycerol from diacylglycerol and a fatty acyl-CoA.

## Proteins
Glycerol-3-phosphate acyltransferase 1, mitochondrial (GPAM, Q9HCL2); Glycerol-3-phosphate dehydrogenase [NAD(+)], cytoplasmic (GPD1, P21695); 1-acyl-sn-glycerol-3-phosphate acyltransferase alpha (AGPAT1, Q99943); Diacylglycerol O-acyltransferase 1 (DGAT1, O75907); Phosphatidate phosphatase LPIN1 (LPIN1, Q14693)

## Metabolites
Adrenoyl-CoA; Coenzyme A; DG(18:1(11Z)/22:4(7Z,10Z,13Z,16Z)/0:0); Dihydroxyacetone phosphate; Erucoyl-CoA; Glycerol 3-phosphate; Hydrogen Ion; LPA(18:1(11Z)/0:0); NAD; NADH; PA(18:1(11Z)/22:4(7Z,10Z,13Z,16Z)); Phosphate; TG(18:1(11Z)/22:4(7Z,10Z,13Z,16Z)/22:1(13Z)); Water; cis-Vaccenoyl-CoA

## Steps
1. NADH + Dihydroxyacetone phosphate + Hydrogen Ion => NAD + Glycerol 3-phosphate; enzyme: Glycerol-3-phosphate dehydrogenase [NAD(+)], cytoplasmic (GPD1)
2. Glycerol 3-phosphate + cis-Vaccenoyl-CoA => Coenzyme A + LPA(18:1(11Z)/0:0); enzyme: Glycerol-3-phosphate acyltransferase 1, mitochondrial (GPAM)
3. Adrenoyl-CoA + LPA(18:1(11Z)/0:0) => Coenzyme A + PA(18:1(11Z)/22:4(7Z,10Z,13Z,16Z)); enzyme: 1-acyl-sn-glycerol-3-phosphate acyltransferase alpha (AGPAT1)
4. Water + PA(18:1(11Z)/22:4(7Z,10Z,13Z,16Z)) => DG(18:1(11Z)/22:4(7Z,10Z,13Z,16Z)/0:0) + Phosphate; enzyme: Phosphatidate phosphatase LPIN1 (LPIN1)
5. DG(18:1(11Z)/22:4(7Z,10Z,13Z,16Z)/0:0) + Erucoyl-CoA => Coenzyme A + TG(18:1(11Z)/22:4(7Z,10Z,13Z,16Z)/22:1(13Z)); enzyme: Diacylglycerol O-acyltransferase 1 (DGAT1)

## Linked pathways
Glycolysis via Dihydroxyacetone phosphate

## References
PMID 18238778, PMID 21873652, PMID 16214399, PMID 8944226, PMID 24549054, PMID 7772607, PMID 14702039, PMID 17974005

Pathway: De Novo Triacylglycerol Biosynthesis TG(18:1(11Z)/22:4(7Z,10Z,13Z,16Z)/22:1(13Z)) (SMP0021997, PW022872)